One subsystem of AGORA2 Escherichia coli 3 4870, a genome-scale metabolic model of Escherichia coli 3 4870, version 2.01: 3 reactions and 2 genes.

1. 3-oxoadipyl-CoA thiolase, EC 2.3.1.174
   CoA + 3-Oxoadipyl-CoA → Acetyl-CoA + Succinyl-CoA  (cytosol)

2. 1,2-dihydrodihydroxybenzoate dehydrogenase, EC 1.3.1.25
   cis-1,2-dihydroxycyclohexa-3,5-diene-1-carboxylate + NAD+ → Catechol + CO2 + H+ + NADH  (cytosol)
   Genes: WP_000347633.1

3. benzoylformate carboxy-lyase
   Benzoylformate + H+ ⇌ Benzaldehyde + CO2  (cytosol)
   Genes: BC29_RS12845

Genes: WP_000347633.1, BC29_RS12845

Subsystem: Benzoate degradation